One subsystem of SRR9219993.asm1 (Gibbons-Lab/2021_microbiome_course_data), a genome-scale metabolic model of an organism or community that the file does not name: 38 reactions and 47 genes.
The model file names no subsystems; reactions are grouped by the subsystem or pathway that their identifiers have in BiGG, VMH, KEGG or MetaCyc, so a group may be only a fragment of its pathway.

reaction | equation | compartment | EC | gene rule | PMID
D-alanine-D-alanine dipeptidase | D-Alanyl-D-alanine + H2O => 2 D-Alanine | cytosol | 3.4.13.22 | k141_415_79 or k141_68_16 | -
Murein D,D-endopeptidase (murein3px4p) (periplasm) | H2O + Two disacharide linked murein units, tripeptide crosslinked tetrapeptide (A2pm->D-ala) (middle of chain) => Two linked disacharide tetrapeptide and tripeptide murein units (uncrosslinked, middle of chain) | periplasm | - | k141_1323_5 or k141_152_83 or k141_2143_108 or k141_2916_241 or k141_2916_37 or k141_3640_78 or k141_68_10 | -
Murein lytic transglycosylase (murein4p3p) (periplasm) | Two linked disacharide tetrapeptide and tripeptide murein units (uncrosslinked, middle of chain) => N-Acetyl-D-glucosamine(anhydrous)N-Acetylmuramyl-tripeptide + N-Acetyl-D-glucosamine(anhydrous)N-Acetylmuramyl-tetrapeptide | periplasm | - | k141_1346_106 or k141_2082_6 or k141_283_12 or k141_3145_52 or k141_3169_64 or k141_3568_55 or k141_581_9 or k141_922_53 | -
N-Acetyl-D-glucosamine(anhydrous)N-Acetylmuramyl-tripeptide amidase (periplasm) | N-Acetyl-D-glucosamine(anhydrous)N-Acetylmuramyl-tripeptide + H2O => L-alanine-D-glutamate-meso-2,6-diaminoheptanedioate + N-Acetyl-D-glucosamine(anhydrous)N-Acetylmuramic acid | periplasm | - | k141_3145_51 or k141_3367_100 or k141_532_33 or k141_896_70 | -
Tripeptide (LalaDgluMdap) transport via ABC system (periplasm) | L-alanine-D-glutamate-meso-2,6-diaminoheptanedioate [periplasm] + ATP [cytosol] + H2O [cytosol] => L-alanine-D-glutamate-meso-2,6-diaminoheptanedioate [cytosol] + ADP [cytosol] + H+ [cytosol] + Phosphate [cytosol] | several | - | k141_3640_73 or k141_3640_74 or k141_3640_75 or k141_3640_76 or (k141_3640_73 and k141_3640_74 and k141_3640_75 and k141_3640_76) or (k141_2030_5 and k141_2030_6 and k141_2030_7 and k141_2030_8 and k141_2030_9) or (k141_2030_6 and k141_2030_7 and k141_2030_8 and k141_2030_9 and k141_271_83) | -
L-alanyl-gamma-D-glutamyl-meso-diaminopimelate hydrolase | L-alanine-D-glutamate-meso-2,6-diaminoheptanedioate + H2O => Meso-2,6-Diaminoheptanedioate + L-alanine-D-glutamate | cytosol | - | k141_271_82 | -
L-alanyl-gamma-glutamate epimerase | L-alanine-D-glutamate <=> L-alanine-L-glutamate | cytosol | 5.1.1.20 | k141_271_81 | -
L-alanyl-gamma-L-glutamate peptidase | L-alanine-L-glutamate + H2O => L-Alanine + L-Glutamate | cytosol | 3.4.13.18 | k141_1850_66 or k141_532_128 or k141_922_32 | -
UDP-N-acetylmuramate:L-alanyl-gamma-D-glutamyl-meso-diaminopimelate ligase | L-alanine-D-glutamate-meso-2,6-diaminoheptanedioate + ATP + UDP-N-acetylmuramate => ADP + H+ + Phosphate + UDP-N-acetylmuramoyl-L-alanyl-D-gamma-glutamyl-meso-2,6-diaminopimelate | cytosol | - | k141_532_102 | -
GlcNAc-anhMurNAc transport in via proton symport (periplasm) | N-Acetyl-D-glucosamine(anhydrous)N-Acetylmuramic acid [periplasm] + H+ [periplasm] => N-Acetyl-D-glucosamine(anhydrous)N-Acetylmuramic acid [cytosol] + H+ [cytosol] | several | - | k141_557_59 or k141_82_2 | -
N-Acetyl-D-glucosamine(anhydrous)N-Acetylmuramyl beta -1,4-N-acetylglucosaminidase | N-Acetyl-D-glucosamine(anhydrous)N-Acetylmuramic acid + H2O => N-Acetyl-D-glucosamine + 1,6-anhydrous-N-Acetylmuramate | cytosol | - | k141_3169_53 or k141_68_37 | -
N-acetylglucosamine kinase | N-Acetyl-D-glucosamine + ATP => N-Acetyl-D-glucosamine 6-phosphate + ADP + H+ | cytosol | 2.7.1.59 | k141_3169_40 | -
1,6-anhydrous-N-Acetylmuramate kinase | 1,6-anhydrous-N-Acetylmuramate + ATP + H2O => N-acetylmuramate 6-phosphate + ADP + H+ | cytosol | - | k141_2916_22 | -
GlcNAc-anhMurNAc tripeptide transport in via proton symport (periplasm) | N-Acetyl-D-glucosamine(anhydrous)N-Acetylmuramyl-tripeptide [periplasm] + H+ [periplasm] => N-Acetyl-D-glucosamine(anhydrous)N-Acetylmuramyl-tripeptide [cytosol] + H+ [cytosol] | several | - | k141_557_59 or k141_82_2 | -
N-Acetyl-D-glucosamine(anhydrous)N-Acetylmuramyl-tripeptide amidase | N-Acetyl-D-glucosamine(anhydrous)N-Acetylmuramyl-tripeptide + H2O => L-alanine-D-glutamate-meso-2,6-diaminoheptanedioate + N-Acetyl-D-glucosamine(anhydrous)N-Acetylmuramic acid | cytosol | - | k141_1346_226 or k141_3145_51 | -
N-Acetyl-D-glucosamine(anhydrous)N-Acetylmuramyl-tripeptide beta -1,4-N-acetylglucosaminidase | N-Acetyl-D-glucosamine(anhydrous)N-Acetylmuramyl-tripeptide + H2O => N-Acetyl-D-glucosamine + 1,6-anhydrous-N-Acetylmuramyl-tripeptide | cytosol | - | k141_3169_53 or k141_68_37 | -
Anhydrous-N-Acetylmuramyl-tripeptide amidase | 1,6-anhydrous-N-Acetylmuramyl-tripeptide + H2O => L-alanine-D-glutamate-meso-2,6-diaminoheptanedioate + 1,6-anhydrous-N-Acetylmuramate | cytosol | - | k141_1346_226 or k141_3145_51 | -
N-Acetyl-D-glucosamine(anhydrous)N-Acetylmuramyl-tetrapeptide amidase (periplasm) | N-Acetyl-D-glucosamine(anhydrous)N-Acetylmuramyl-tetrapeptide + H2O => L-alanine-D-glutamate-meso-2,6-diaminoheptanedioate-D-alanine + N-Acetyl-D-glucosamine(anhydrous)N-Acetylmuramic acid | periplasm | - | k141_3145_51 or k141_3367_100 or k141_532_33 or k141_896_70 | -
Tetrapeptide L,D-carboxypeptidase (periplasm) | L-alanine-D-glutamate-meso-2,6-diaminoheptanedioate-D-alanine + H2O => L-alanine-D-glutamate-meso-2,6-diaminoheptanedioate + D-Alanine | periplasm | - | k141_3640_78 | -
Tetrapeptide (LalaDgluMdapDala) transport via ABC system (periplasm) | L-alanine-D-glutamate-meso-2,6-diaminoheptanedioate-D-alanine [periplasm] + ATP [cytosol] + H2O [cytosol] => L-alanine-D-glutamate-meso-2,6-diaminoheptanedioate-D-alanine [cytosol] + ADP [cytosol] + H+ [cytosol] + Phosphate [cytosol] | several | - | k141_3640_73 or k141_3640_74 or k141_3640_75 or k141_3640_76 or (k141_2030_6 and k141_2030_7 and k141_2030_8 and k141_2030_9) or (k141_3640_73 and k141_3640_74 and k141_3640_75 and k141_3640_76) or (k141_2030_5 and k141_2030_6 and k141_2030_7 and k141_2030_8 and k141_2030_9) | -
Tetrapeptide L,D-carboxypeptidase | L-alanine-D-glutamate-meso-2,6-diaminoheptanedioate-D-alanine + H2O => L-alanine-D-glutamate-meso-2,6-diaminoheptanedioate + D-Alanine | cytosol | - | k141_2082_5 | -
UDP-N-acetylmuramate:L-alanyl-gamma-D-glutamyl-meso-diaminopimelate-D-alanine ligase | L-alanine-D-glutamate-meso-2,6-diaminoheptanedioate-D-alanine + ATP + UDP-N-acetylmuramate => ADP + H+ + Phosphate + UDP-N-acetylmuramoyl-L-alanyl-D-gamma-glutamyl-meso-2,6-diaminopimelate-D-alanine | cytosol | - | k141_532_102 | -
UDP-N-acetylmuramoyl-L-alanyl-D-gamma-glutamyl-meso-2,6-diaminopimelate-D-alanine L,D-carboxypeptidase | H2O + UDP-N-acetylmuramoyl-L-alanyl-D-gamma-glutamyl-meso-2,6-diaminopimelate-D-alanine => D-Alanine + UDP-N-acetylmuramoyl-L-alanyl-D-gamma-glutamyl-meso-2,6-diaminopimelate | cytosol | - | k141_2082_5 | -
N-Acetyl-D-glucosamine(anhydrous)N-Acetylmuramyl-tetrapeptide L,D-carboxypeptidase (periplasmic) | N-Acetyl-D-glucosamine(anhydrous)N-Acetylmuramyl-tetrapeptide + H2O => D-Alanine + N-Acetyl-D-glucosamine(anhydrous)N-Acetylmuramyl-tripeptide | periplasm | - | k141_3640_78 | -
GlcNAc-anhMurNAc tetrapeptide transport in via proton symport (periplasm) | N-Acetyl-D-glucosamine(anhydrous)N-Acetylmuramyl-tetrapeptide [periplasm] + H+ [periplasm] => N-Acetyl-D-glucosamine(anhydrous)N-Acetylmuramyl-tetrapeptide [cytosol] + H+ [cytosol] | several | - | k141_557_59 or k141_82_2 | -
N-Acetyl-D-glucosamine(anhydrous)N-Acetylmuramyl-tetrapeptide amidase | N-Acetyl-D-glucosamine(anhydrous)N-Acetylmuramyl-tetrapeptide + H2O => L-alanine-D-glutamate-meso-2,6-diaminoheptanedioate-D-alanine + N-Acetyl-D-glucosamine(anhydrous)N-Acetylmuramic acid | cytosol | - | k141_1346_226 or k141_3145_51 | -
N-Acetyl-D-glucosamine(anhydrous)N-Acetylmuramyl-tetrapeptide L,D-carboxypeptidase | N-Acetyl-D-glucosamine(anhydrous)N-Acetylmuramyl-tetrapeptide + H2O => D-Alanine + N-Acetyl-D-glucosamine(anhydrous)N-Acetylmuramyl-tripeptide | cytosol | - | k141_2082_5 | -
N-Acetyl-D-glucosamine(anhydrous)N-Acetylmuramyl-tetrapeptide beta -1,4-N-acetylglucosaminidase | N-Acetyl-D-glucosamine(anhydrous)N-Acetylmuramyl-tetrapeptide + H2O => N-Acetyl-D-glucosamine + 1,6-anhydrous-N-Acetylmuramyl-tetrapeptide | cytosol | - | k141_3169_53 or k141_68_37 | -
Anhydrous-N-Acetylmuramyl-tetrapeptide amidase | 1,6-anhydrous-N-Acetylmuramyl-tetrapeptide + H2O => L-alanine-D-glutamate-meso-2,6-diaminoheptanedioate-D-alanine + 1,6-anhydrous-N-Acetylmuramate | cytosol | - | k141_1346_226 or k141_3145_51 | -
Anhydrous-N-Acetylmuramyl-tetrapeptide L,D-carboxypeptidase | 1,6-anhydrous-N-Acetylmuramyl-tetrapeptide + H2O => D-Alanine + 1,6-anhydrous-N-Acetylmuramyl-tripeptide | cytosol | - | k141_2082_5 | -
Murein D,D-endopeptidase (murein5px4p) (periplasm) | H2O + Two disacharide linked murein units, pentapeptide crosslinked tetrapeptide (A2pm->D-ala) (middle of chain) => Two linked disacharide pentapeptide and tetrapeptide murein units (uncrosslinked, middle of chain) | periplasm | - | k141_1323_5 or k141_152_83 or k141_2143_108 or k141_2916_241 or k141_2916_37 or k141_3640_78 or k141_68_10 | -
Murein D,D-endopeptidase (murein4px4px4p) (periplasm) | H2O + Three disacharide linked murein units (tetrapeptide crosslinked tetrapeptide (A2pm->D-ala) & tetrapeptide corsslinked tetrapeptide (A2pm->D-ala)) (middle of chain) => Three disacharide linked murein units (tetrapeptide crosslinked tetrapeptide (A2pm->D-ala), one uncrosslinked tetrapaptide) (middle of chain) | periplasm | - | k141_1323_5 or k141_152_83 or k141_2143_108 or k141_2916_241 or k141_2916_37 or k141_3640_78 or k141_68_10 | -
Murein lytic transglycosylase (murein4px4p4p) (periplasm) | Three disacharide linked murein units (tetrapeptide crosslinked tetrapeptide (A2pm->D-ala), one uncrosslinked tetrapaptide) (middle of chain) => N-Acetyl-D-glucosamine(anhydrous)N-Acetylmuramyl-tetrapeptide + Two disacharide linked murein units, tetrapeptide corsslinked tetrapeptide (A2pm->D-ala) (middle of chain) | periplasm | - | k141_1346_106 or k141_2082_6 or k141_283_12 or k141_3145_52 or k141_3169_64 or k141_3568_55 or k141_581_9 or k141_922_53 | -
Murein D,D-endopeptidase (murein4px4p) (periplasm) | H2O + Two disacharide linked murein units, tetrapeptide corsslinked tetrapeptide (A2pm->D-ala) (middle of chain) => Two linked disacharide tetrapeptide murein units (uncrosslinked, middle of chain) | periplasm | - | k141_1323_5 or k141_152_83 or k141_2143_108 or k141_2916_241 or k141_2916_37 or k141_3640_78 or k141_68_10 | -
Murein lytic transglycosylase (murein4p4p) (periplasm) | Two linked disacharide tetrapeptide murein units (uncrosslinked, middle of chain) => 2 N-Acetyl-D-glucosamine(anhydrous)N-Acetylmuramyl-tetrapeptide | periplasm | - | k141_1346_106 or k141_2082_6 or k141_283_12 or k141_3145_52 or k141_3169_64 or k141_3568_55 or k141_581_9 or k141_922_53 | -
Murein L,D-endopeptidase (murein3px3p) (periplasm) | H2O + Two disacharide linked murein units, tripeptide crosslinked tripeptide (A2pm->A2pm) (middle of chain) => Two linked disacharide tripeptide murein units (uncrosslinked, middle of chain) | periplasm | - | k141_152_83 or k141_2916_151 or k141_2916_241 or k141_896_16 | -
Murein lytic transglycosylase (murein3p3p) (periplasm) | Two linked disacharide tripeptide murein units (uncrosslinked, middle of chain) => 2 N-Acetyl-D-glucosamine(anhydrous)N-Acetylmuramyl-tripeptide | periplasm | - | k141_1346_106 or k141_2082_6 or k141_283_12 or k141_3145_52 or k141_3169_64 or k141_3568_55 or k141_581_9 or k141_922_53 | -
Murein L,D-endopeptidase (murein5px3p) (periplasm) | H2O + Two disacharide linked murein units, pentapeptide corsslinked tripeptide (A2pm->A2pm) (middle of chain) => Two linked disacharide pentapeptide and tripeptide murein units (uncrosslinked, middle of chain) | periplasm | - | k141_152_83 or k141_2916_151 or k141_2916_241 or k141_896_16 | -

Subsystem: Murein Recycling